Chlorocyclohexane and chlorobenzene degradation in an organism or community that the file does not name
Subsystem of Pseudomonas_SEED_model (YongNie-PKU/GSMM-models), a genome-scale metabolic model of an organism or community that the file does not name. It holds 5 reactions and 4 genes.
The model file names no subsystems; reactions are grouped by the subsystem or pathway that their identifiers have in BiGG, VMH, KEGG or MetaCyc, so a group may be only a fragment of its pathway.

reaction | equation | compartment | EC | gene rule | PMID
catechol:oxygen 1,2-oxidoreductase | O2 + 3,4,6-Trichlorocatechol <=> 2 H+ + 2,3,5-Trichloro-cis,cis-muconate | cytosol_0 | 1.13.11.1 | ENSB:NS6_LJd3vEAOwtm or ENSB:GBy_f0taLLl2BL6 | -
cis 2 Chloro 4 carboxymethylenebut 2 en 1 4 olide cis trans isomerase | cis-2-Chlorodienelactone <=> trans-2-Chlorodienelactone | cytosol_0 | 5.2.1.10 | ENSB:OPfIv549SPQ3Uvg | -
rxn02969 | O2 + 4-Chlorocatechol <=> 2 H+ + 3-Chloro-cis,cis-muconate | cytosol_0 | 1.13.11.1 | ENSB:GBy_f0taLLl2BL6 or ENSB:NS6_LJd3vEAOwtm | -
rxn03706 | O2 + 4-Chlorocatechol <=> H+ + 5-Chloro-2-hydroxymuconic semialdehyde | cytosol_0 | 1.13.11.2 | ENSB:66kYKiFwy9Q0oRb | -
catechol:oxygen 1,2-oxidoreductase | O2 + 3-Chlorocatechol <=> 2 H+ + 2-Chloro-cis,cis-muconate | cytosol_0 | 1.13.11.1 | ENSB:NS6_LJd3vEAOwtm or ENSB:GBy_f0taLLl2BL6 | -

Genes: ENSB:NS6_LJd3vEAOwtm, ENSB:GBy_f0taLLl2BL6, ENSB:OPfIv549SPQ3Uvg, ENSB:66kYKiFwy9Q0oRb